Taurine and hypotaurine metabolism in Streptomyces flaveus
Subsystem of 66370.0 (lanl/friendlyNets), a genome-scale metabolic model of Streptomyces flaveus. It holds 3 reactions and 6 genes.
The model file names no subsystems; reactions are grouped by the subsystem or pathway that their identifiers have in BiGG, VMH, KEGG or MetaCyc, so a group may be only a fragment of its pathway.

1. ATP:acetate phosphotransferase, EC 2.7.2.1, 2.7.2.15
   ATP + Acetate <-> Acetylphosphate + ADP  (cytosol)
   Genes: GGK51145.1

2. acetyl-CoA:phosphate acetyltransferase, EC 2.3.1.8
   Phosphate + Acetyl-CoA <-> CoA + Acetylphosphate  (cytosol)
   Genes: GGK51140.1

3. Taurine, 2-oxoglutarate:O2 oxidoreductase (sulfite-forming), EC 1.14.11.17
   O2 + 2-Oxoglutarate + Taurine -> CO2 + Succinate + Sulfite + Aminoacetaldehyde  (cytosol)
   Genes: GGK60115.1 or GGK60600.1 or GGK80372.1 or GGK60206.1

Genes: GGK51145.1, GGK51140.1, GGK60115.1, GGK60600.1, GGK80372.1, GGK60206.1